Pathway: Peptidoglycan biosynthesis - Paenibacillus sp. S02
KEGG pathway pasz00550
Organism: Paenibacillus sp. S02 (Prokaryotes > Bacteria > Bacilli > Paenibacillus)
Genes are placed on KEGG's reference pathway by orthology. The organism may not use every step.
Only part of this genome's gene assignments is listed here.
Class: Metabolism > Glycan biosynthesis and metabolism

Peptidoglycan is a macromolecule made of long aminosugar strands cross-linked by short peptides. It forms the cell wall in bacteria surrounding the cytoplasmic membrane. The glycan strands are typically comprised of repeating N-acetylglucosamine (GlcNAc) and N-acetylmuramic acid (MurNAc) disaccharides. Each MurNAc is linked to a peptide of three to five amino acid residues. Disaccharide subunits are first assembled on the cytoplasmic side of the bacterial membrane on a polyisoprenoid anchor (lipid I and II). Polymerization of disaccharide subunits by transglycosylases and cross-linking of glycan strands by transpeptidases occur on the other side of the membrane. Bacterial cell wall biosynthesis inhibitors form a major class of antibiotics.

Reactions:
  UDP-N-acetyl-alpha-D-glucosamine => UDP-N-acetyl-3-(1-carboxyvinyl)-D-glucosamine. Phosphoenolpyruvate + UDP-N-acetyl-alpha-D-glucosamine <=> UDP-N-acetyl-3-(1-carboxyvinyl)-D-glucosamine + Orthophosphate (R00660, EC 2.5.1.7). Catalysed by UDP-N-acetylglucosamine 1-carboxyvinyltransferase: murAB (KAI36_00142), murA (KAI36_03535), murAA (KAI36_04915).
  UDP-N-acetylmuramoyl-L-alanine => UDP-N-acetylmuramoyl-L-alanyl-D-glutamate. ATP + UDP-N-acetylmuramoyl-L-alanine + D-Glutamate <=> ADP + Orthophosphate + UDP-N-acetylmuramoyl-L-alanyl-D-glutamate (R02783, EC 6.3.2.9). Catalysed by UDP-N-acetylmuramoylalanine--D-glutamate ligase: murD (KAI36_03539).
  UDP-N-acetylmuramoyl-L-alanyl-gamma-D-glutamyl-L-lysine + D-Alanyl-D-alanine => UDPMurNAc(oyl-L-Ala-D-gamma-Glu-L-Lys-D-Ala-D-Ala). ATP + UDP-N-acetylmuramoyl-L-alanyl-gamma-D-glutamyl-L-lysine + D-Alanyl-D-alanine <=> ADP + Orthophosphate + UDPMurNAc(oyl-L-Ala-D-gamma-Glu-L-Lys-D-Ala-D-Ala) (R04573, EC 6.3.2.10). Catalysed by UDP-N-acetylmuramoyl-tripeptide--D-alanyl-D-alanine ligase: murF (KAI36_03541).
  MurAc(oyl-L-Ala-D-gamma-Glu-L-Lys-D-Ala-D-Ala)-diphospho-undecaprenol => Undecaprenyl-diphospho-N-acetylmuramoyl-(N-acetylglucosamine)-L-alanyl-gamma-D-glutamyl-L-lysyl-D-alanyl-D-alanine. MurAc(oyl-L-Ala-D-gamma-Glu-L-Lys-D-Ala-D-Ala)-diphospho-undecaprenol + UDP-N-acetyl-alpha-D-glucosamine <=> Undecaprenyl-diphospho-N-acetylmuramoyl-(N-acetylglucosamine)-L-alanyl-gamma-D-glutamyl-L-lysyl-D-alanyl-D-alanine + UDP (R05662, EC 2.4.1.227). Catalysed by UDP-N-acetylglucosamine--N-acetylmuramyl-(pentapeptide) pyrophosphoryl-undecaprenol N-acetylglucosamine transferase: murG_1 (KAI36_00532), murG_2 (KAI36_03537).
  UDP-N-acetylmuramoyl-L-alanyl-D-glutamate => UDP-N-acetylmuramoyl-L-alanyl-gamma-D-glutamyl-meso-2,6-diaminopimelate. ATP + UDP-N-acetylmuramoyl-L-alanyl-D-glutamate + meso-2,6-Diaminoheptanedioate <=> ADP + Orthophosphate + UDP-N-acetylmuramoyl-L-alanyl-gamma-D-glutamyl-meso-2,6-diaminopimelate (R02788, EC 6.3.2.13). Catalysed by UDP-N-acetylmuramoyl-L-alanyl-D-glutamate--2,6-diaminopimelate ligase: murE (KAI36_03542).
  UDP-N-acetylmuramoyl-L-alanyl-gamma-D-glutamyl-meso-2,6-diaminopimelate + D-Alanyl-D-alanine => UDP-N-acetylmuramoyl-L-alanyl-D-glutamyl-6-carboxy-L-lysyl-D-alanyl-D-alanine. ATP + UDP-N-acetylmuramoyl-L-alanyl-gamma-D-glutamyl-meso-2,6-diaminopimelate + D-Alanyl-D-alanine <=> ADP + Orthophosphate + UDP-N-acetylmuramoyl-L-alanyl-D-glutamyl-6-carboxy-L-lysyl-D-alanyl-D-alanine (R04617, EC 6.3.2.10). Catalysed by UDP-N-acetylmuramoyl-tripeptide--D-alanyl-D-alanine ligase: murF.
  Undecaprenyl-diphospho-N-acetylmuramoyl-L-alanyl-D-glutamyl-meso-2,6-diaminopimeloyl-D-alanyl-D-alanine => Undecaprenyl-diphospho-N-acetylmuramoyl-(N-acetylglucosamine)-L-alanyl-D-glutamyl-meso-2,6-diaminopimeloyl-D-alanyl-D-alanine. Undecaprenyl-diphospho-N-acetylmuramoyl-L-alanyl-D-glutamyl-meso-2,6-diaminopimeloyl-D-alanyl-D-alanine + UDP-N-acetyl-alpha-D-glucosamine <=> Undecaprenyl-diphospho-N-acetylmuramoyl-(N-acetylglucosamine)-L-alanyl-D-glutamyl-meso-2,6-diaminopimeloyl-D-alanyl-D-alanine + UDP (R05032, EC 2.4.1.227). Catalysed by UDP-N-acetylglucosamine--N-acetylmuramyl-(pentapeptide) pyrophosphoryl-undecaprenol N-acetylglucosamine transferase: murG_1, murG_2.
  D-Alanine <=> D-Alanyl-D-alanine. ATP + 2 D-Alanine <=> ADP + Orthophosphate + D-Alanyl-D-alanine (R01150, EC 6.3.2.4). Catalysed by D-alanine-D-alanine ligase: ddl_1 (KAI36_00751), ddl_2 (KAI36_02149).
  trans,trans-Farnesyl diphosphate => di-trans,poly-cis-Undecaprenyl diphosphate. trans,trans-Farnesyl diphosphate + 8 Isopentenyl diphosphate <=> di-trans,poly-cis-Undecaprenyl diphosphate + 8 Diphosphate (R06447, EC 2.5.1.31). Catalysed by undecaprenyl diphosphate synthase: uppS (KAI36_02063).
  di-trans,poly-cis-Undecaprenyl diphosphate => di-trans,poly-cis-Undecaprenyl phosphate. di-trans,poly-cis-Undecaprenyl diphosphate + H2O <=> di-trans,poly-cis-Undecaprenyl phosphate + Orthophosphate (R05627, EC 3.6.1.27). Catalysed by undecaprenyl-diphosphatase: uppP (KAI36_04581); undecaprenyl-diphosphatase: bcrC (KAI36_02347).

Other genes on the map:
  ftsW_1 (KAI36_03287): peptidoglycan glycosyltransferase [K03588; EC 2.4.99.28]
  ftsW_2 (KAI36_03538): peptidoglycan glycosyltransferase [K03588; EC 2.4.99.28]
  mtgA_3 (KAI36_03298): penicillin-binding protein 1B [K03693]
  mtgA_2 (KAI36_03252): penicillin-binding protein 1A [K05366; EC 2.4.99.28, 3.4.16.4]
  ftsW_3 (KAI36_04938): peptidoglycan glycosyltransferase [K05837; EC 2.4.99.28]
  dacA_1 (KAI36_00089): serine-type D-Ala-D-Ala carboxypeptidase (penicillin-binding protein 5/6) [K07258; EC 3.4.16.4]
  KAI36_03136: serine-type D-Ala-D-Ala carboxypeptidase (penicillin-binding protein 5/6) [K07258; EC 3.4.16.4]
  dacF (KAI36_03156): serine-type D-Ala-D-Ala carboxypeptidase (penicillin-binding protein 5/6) [K07258; EC 3.4.16.4]
  dacA_2 (KAI36_05411): serine-type D-Ala-D-Ala carboxypeptidase (penicillin-binding protein 5/6) [K07258; EC 3.4.16.4]
  yodJ (KAI36_00546): zinc D-Ala-D-Ala carboxypeptidase [K07260; EC 3.4.17.14]
  pbpG (KAI36_00121): penicillin-binding protein 2D [K21464; EC 2.4.99.28, 3.4.16.4]
